One subsystem of SRR22360832_bin.28 (ParkinsonLab/Chicken_microbiome), a genome-scale metabolic model of an organism or community that the file does not name: 7 reactions and 1 gene.

1. L-Aspartate:2-oxoglutarate aminotransferase, EC 2.6.1.1
   2-Oxoglutarate + L-Aspartate <=> L-Glutamate + Oxaloacetate  (cytosol)
   Genes: k141_118501_12462_11308
   KEGG R00355; MetaNetX MNXR96079

2. L-Phenylalanine:2-oxoglutarate aminotransferase, EC 2.6.1.1, 2.6.1.57, 2.6.1.27
   2-Oxoglutarate + L-Phenylalanine <=> L-Glutamate + Phenylpyruvate  (cytosol)
   Genes: k141_118501_12462_11308
   MetaNetX MNXR102631

3. L-Tyrosine:2-oxoglutarate aminotransferase, EC 2.6.1.1
   2-Oxoglutarate + L-Tyrosine <=> L-Glutamate + p-hydroxyphenylpyruvate  (cytosol)
   Genes: k141_118501_12462_11308
   KEGG R00734; MetaNetX MNXR105000

4. L-Cysteine:2-oxoglutarate aminotransferase, EC 2.6.1.1
   2-Oxoglutarate + L-Cysteine <=> L-Glutamate + Mercaptopyruvate  (cytosol)
   Genes: k141_118501_12462_11308
   KEGG R00895, R00896; MetaNetX MNXR96990

5. L-Cysteate:2-oxoglutarate aminotransferase, EC 2.6.1.1
   2-Oxoglutarate + L-Cysteate <=> L-Glutamate + 3-Sulfopyruvate  (cytosol)
   Genes: k141_118501_12462_11308
   KEGG R02433; MetaNetX MNXR95161

6. 3-Sulfino-L-alanine:2-oxoglutarate aminotransferase, EC 2.6.1.1
   2-Oxoglutarate + 3-Sulfinoalanine <=> L-Glutamate + 3-Sulfinopyruvate  (cytosol)
   Genes: k141_118501_12462_11308
   KEGG R02619; MetaNetX MNXR107620

7. L-erythro-4-Hydroxyglutamate:2-oxoglutarate aminotransferase, EC 2.6.1.1
   2-Oxoglutarate + (2S,4R)-2-amino-4-hydroxypentanedioate <=> L-Glutamate + (2R)-2-hydroxy-4-oxopentanedioate  (cytosol)
   Genes: k141_118501_12462_11308

Subsystem: L-aspartate biosynthesis